A KEGG organism pathway
Organism: Riemerella anatipestifer CH3 (Prokaryotes > Bacteria > Bacteroidota > Riemerella)
Genes are placed on KEGG's reference pathway by orthology. The organism may not use every step.

## Reaction sequence 1
(1) Glycine + Lipoylprotein <=> [Protein]-S8-aminomethyldihydrolipoyllysine + CO2 (R03425, EC 1.4.4.2). Catalysed by glycine cleavage system P protein (glycine dehydrogenase): M949_1649.
(2) [Protein]-S8-aminomethyldihydrolipoyllysine + Tetrahydrofolate <=> Dihydrolipoylprotein + 5,10-Methylenetetrahydrofolate + Ammonia (R04125, EC 2.1.2.10). Catalysed by glycine cleavage system T protein (aminomethyltransferase): M949_0118.
(3) Dihydrolipoylprotein => Lipoylprotein. Dihydrolipoylprotein + NAD+ <=> Lipoylprotein + NADH + H+ (R03815, EC 1.8.1.4). Catalysed by dihydrolipoyl dehydrogenase: M949_1966, M949_1696.
(4) From the substrate of step 2: Glycine + Tetrahydrofolate => Ammonia + 5,10-Methylenetetrahydrofolate. Glycine + Tetrahydrofolate + NAD+ <=> 5,10-Methylenetetrahydrofolate + Ammonia + CO2 + NADH + H+ (R01221, EC 1.4.1.27). Catalysed by glycine cleavage system P protein (glycine dehydrogenase): M949_1649; dihydrolipoyl dehydrogenase: M949_1966, M949_1696; glycine cleavage system T protein (aminomethyltransferase): M949_0118; glycine cleavage system H protein: M949_0784.

## Reaction sequence 2 (genes listed for only part of it)
(1) L-Aspartate => 4-Phospho-L-aspartate. ATP + L-Aspartate <=> ADP + 4-Phospho-L-aspartate (R00480, EC 2.7.2.4). Catalysed by aspartate kinase: M949_1745; bifunctional aspartokinase / homoserine dehydrogenase 1: M949_0737.
(2) 4-Phospho-L-aspartate => L-Aspartate 4-semialdehyde. L-Aspartate 4-semialdehyde + Orthophosphate + NADP+ <=> 4-Phospho-L-aspartate + NADPH + H+ (R02291, EC 1.2.1.11). Catalysed by aspartate-semialdehyde dehydrogenase: M949_1278.
(3) L-Aspartate 4-semialdehyde <=> L-Homoserine. L-Homoserine + NAD+ <=> L-Aspartate 4-semialdehyde + NADH + H+ (R01773, EC 1.1.1.3). Catalysed by bifunctional aspartokinase / homoserine dehydrogenase 1: M949_0737. Alternatively: L-Homoserine + NADP+ <=> L-Aspartate 4-semialdehyde + NADPH + H+ (R01775, EC 1.1.1.3). Catalysed by bifunctional aspartokinase / homoserine dehydrogenase 1: M949_0737.
(4) L-Homoserine => O-Phospho-L-homoserine. Reaction R01771. No gene is listed for this step.
(5) O-Phospho-L-homoserine => L-Threonine. Reaction R01466. No gene is listed for this step.

## Reaction sequence 3 (genes listed for only part of it)
(1) 3-Phospho-D-glycerate <=> 3-Phosphonooxypyruvate. 3-Phospho-D-glycerate + NAD+ <=> 3-Phosphonooxypyruvate + NADH + H+ (R01513, EC 1.1.1.95). Catalysed by D-3-phosphoglycerate dehydrogenase / 2-oxoglutarate reductase: M949_0132, M949_0741.
(2) 3-Phosphonooxypyruvate <=> O-Phospho-L-serine. O-Phospho-L-serine + 2-Oxoglutarate <=> 3-Phosphonooxypyruvate + L-Glutamate (R04173, EC 2.6.1.52). Catalysed by phosphoserine aminotransferase: M949_0131.
(3) O-Phospho-L-serine => L-Serine. Reaction R00582. No gene is listed for this step.

## Further reactions
- Glycine <=> L-Serine. 5,10-Methylenetetrahydrofolate + Glycine + H2O <=> Tetrahydrofolate + L-Serine (R00945, EC 2.1.2.1). Catalysed by glycine hydroxymethyltransferase: M949_1590.
- L-Serine => Pyruvate. L-Serine <=> Pyruvate + Ammonia (R00220, EC 4.3.1.17). Catalysed by L-serine dehydratase: M949_0607.
- L-Serine + L-Homocysteine => L-Cystathionine. L-Serine + L-Homocysteine <=> L-Cystathionine + H2O (R01290, EC 4.2.1.22). Catalysed by cystathionine beta-synthase: M949_1970.
- Glycine <=> L-2-Amino-3-oxobutanoic acid. Acetyl-CoA + Glycine <=> CoA + L-2-Amino-3-oxobutanoic acid (R00371, EC 2.3.1.29). Catalysed by glycine C-acetyltransferase: M949_1942, M949_1972.
- L-Serine => L-Cysteine. L-Serine + Hydrogen sulfide <=> L-Cysteine + H2O (R00891, EC 4.2.1.22). Catalysed by cystathionine beta-synthase: M949_1970.
- L-Serine => Phosphatidylserine. CDP-diacylglycerol + L-Serine <=> CMP + Phosphatidylserine (R01800, EC 2.7.8.8). Catalysed by CDP-diacylglycerol---serine O-phosphatidyltransferase: M949_1851.
- L-Serine => L-Tryptophan. L-Serine + Indoleglycerol phosphate <=> L-Tryptophan + D-Glyceraldehyde 3-phosphate + H2O (R02722, EC 4.2.1.20). Catalysed by tryptophan synthase alpha chain: M949_0053; tryptophan synthase beta chain: M949_0050.
- 2-Phospho-D-glycerate <=> 3-Phospho-D-glycerate (R01518, EC 5.4.2.12). Catalysed by 2,3-bisphosphoglycerate-independent phosphoglycerate mutase: M949_0117.

This pathway is Glycine, serine and threonine metabolism - Riemerella anatipestifer CH3.
KEGG pathway rat00260
Class: Metabolism > Amino acid metabolism

Serine is derived from 3-phospho-D-glycerate, an intermediate of glycolysis, and glycine is derived from serine. Threonine is an essential amino acid, which animals cannot synthesize. In bacteria and plants, threonine is derived from aspartate.

## Modules complete in this genome
- Glycine cleavage system (M00621)
